TBhypo3463_SEED_model (joshamilton/Hamilton_acI_2017): Riboflavin metabolism
Organism: an organism or community that the file does not name
8 reactions and 5 genes.
The model file names no subsystems; reactions are grouped by the subsystem or pathway that their identifiers have in BiGG, VMH, KEGG or MetaCyc, so a group may be only a fragment of its pathway.

reaction | equation | compartment | EC | gene rule | PMID
rxn02474_c0: 5-amino-6-(5-phosphoribitylamino)uracil:NADP+ 1'-oxidoreductase | 5-Amino-6--5-phosphoribitylaminouracil + NADP ⇌ H+ + 5-Amino-6--5-phosphoribosylaminouracil + NADPH | cytosol_0 | 1.1.1.193 | TBhypo3463_CDS_2228 | -
rxn00300_c0: GTP 7,8-8,9-dihydrolase (pyrophosphate-forming) | 3 H2O + GTP → 2,5-Diamino-6-(5'-phosphoribosylamino)-4-pyrimidineone + H+ + PPi + Formate | cytosol_0 | 3.5.4.25 | TBhypo3463_CDS_2230 | -
rxn02475_c0: 2,5-Diamino-6-hydroxy-4-(5-phosphoribosylamino)-pyrimidine | 2,5-Diamino-6-(5'-phosphoribosylamino)-4-pyrimidineone + H+ + H2O → 5-Amino-6--5-phosphoribosylaminouracil + NH3 | cytosol_0 | 3.5.4.26 | TBhypo3463_CDS_2228 and TBhypo3463_CDS_2228 | -
rxn05040_c0: 3,4-Dihydroxy-2-butanone 4-phosphate synthase | D-Ribulose5-phosphate → H+ + 3-4-dihydroxy-2-butanone4-phosphate + Formate | cytosol_0 | 4.1.99.12 | TBhypo3463_CDS_2230 and TBhypo3463_CDS_2230 | -
rxn03080_c0: 6,7-Dimethyl-8-(1-D-ribityl)lumazine:6,7-dimethyl-8-(1-D-ribityl) | 4--1-D-Ribitylamino-5-aminouracil + 3-4-dihydroxy-2-butanone4-phosphate ⇌ 6-7-Dimethyl-8--1-D-ribityllumazine + H+ + 2 H2O + Phosphate | cytosol_0 | 2.5.1.9 | TBhypo3463_CDS_2231 | -
rxn00048_c0: 6,7-Dimethyl-8-(1-D-ribityl)lumazine:6,7-dimethyl-8-(1-D-ribityl) | 2 6-7-Dimethyl-8--1-D-ribityllumazine → 4--1-D-Ribitylamino-5-aminouracil + Riboflavin | cytosol_0 | 2.5.1.9 | TBhypo3463_CDS_2229 | -
rxn00392_c0: ATP:riboflavin 5'-phosphotransferase | ATP + Riboflavin ⇌ FMN + ADP | cytosol_0 | 2.7.1.26 | TBhypo3463_CDS_1550 and TBhypo3463_CDS_1550 | -
rxn00122_c0: ATP:FMN adenylyltransferase | ATP + FMN → FAD + PPi | cytosol_0 | 2.7.7.2 | TBhypo3463_CDS_1550 and TBhypo3463_CDS_1550 | -